Pathway: Biosynthesis of various plant secondary metabolites - Acetobacter pasteurianus IFO 3283-12
KEGG pathway apg00999
Organism: Acetobacter pasteurianus IFO 3283-12 (Prokaryotes > Bacteria > Alphaproteobacteria > Acetobacter)
Projected from a reference pathway through KEGG orthologs, so not all of it need apply to this organism.
Only part of this genome's gene assignments is listed here.
Class: Metabolism > Biosynthesis of other secondary metabolites

Reactions
- L-Methionine => S-Adenosyl-L-methionine. Orthophosphate + Diphosphate + S-Adenosyl-L-methionine <=> ATP + L-Methionine + H2O (R00177, EC 2.5.1.6). Catalysed by S-adenosylmethionine synthetase: APA12_02930.
- 3-Dehydroshikimate => 3,5-Dehydroshikimate. 3-Dehydroshikimate + NADP+ <=> 3,5-Dehydroshikimate + NADPH + H+ (R12885, EC 1.1.1.25). Catalysed by shikimate dehydrogenase: APA12_08690.
